1348662.3 (emmamglass/PATHGENN): Propanoate metabolism
Organism: Corynebacterium argentoratense DSM 44202
8 reactions and 10 genes.
The model file names no subsystems; reactions are grouped by the subsystem or pathway that their identifiers have in BiGG, VMH, KEGG or MetaCyc, so a group may be only a fragment of its pathway.
Identifiers like achr:C2U31_11105 are KEGG genes, often of other species, which seem to stand in for this genome's matching genes.

reaction | equation | compartment | EC | gene rule | PMID
ATP:propanoate phosphotransferase | Propionate + ATP ⇌ Propionyl phosphate + ADP | cytosol | 2.7.2.1, 2.7.2.15 | achr:C2U31_11105 or caz:CARG_08875 | -
PTAALT-RXN | Phosphate + Propionyl-CoA ⇌ CoA + Propionyl phosphate | cytosol | 2.3.1.-, 2.3.1.222, 2.3.1.8 | caz:CARG_08880 | -
Malonyl-Coa:Pyruvate Carboxytransferase | Pyruvate + Malonyl-CoA ⇌ Acetyl-CoA + Oxaloacetate | cytosol | 2.1.3.1 | caz:CARG_02100 or caz:CARG_02115 or caz:CARG_02110 or caz:CARG_02105 | -
(S)-2-Methyl-3-oxopropanoyl-CoA:pyruvate carboxyltransferase | Pyruvate + D-methylmalonyl-CoA ⇌ Oxaloacetate + Propionyl-CoA | cytosol | 2.1.3.1 | caz:CARG_02100 | -
Propionyladenylate:Coa Propionyltransferase | CoA + Propionyladenylate ⇌ AMP + H+ + Propionyl-CoA | cytosol | 6.2.1.1, 6.2.1.17 | caz:CARG_08385 | -
Propanoate:CoA ligase (ADP-forming) | Propionate + ATP + CoA ⇌ ADP + Phosphate + Propionyl-CoA | cytosol | 6.2.1.13 | hbu:Hbut_1336 | -
ATP:propanoate adenyltransferase | ATP + Propionate → Propionyladenylate + PPi | cytosol | 6.2.1.1, 6.2.1.17 | caz:CARG_08385 | -
2-Hydroxybutyrate:NAD+ oxidoreductase | 2-Hydroxybutyrate + NAD ⇌ NADH + H+ + 2-Oxobutyrate | cytosol | 1.1.1.27 | caz:CARG_09325 | -